One subsystem of AGORA 1.03 Dysgonomonas gadei ATCC BAA-286, a genome-scale metabolic model of Dysgonomonas gadei ATCC BAA-286: 8 reactions and 14 genes.

1. glutamate racemase, EC 5.1.1.3
   D-Glutamate ⇌ L-glutamate(1-)  (cytosol)
   Genes: 742766.3.peg.1299

2. Glutamine Synthetase, EC 6.3.1.2
   ATP + L-glutamate(1-) + Ammonium → ADP + L-glutamine + proton + hydrogenphosphate  (cytosol)
   Genes: 742766.3.peg.997

3. glutaminase, EC 1.4.1.13, 1.4.7.1, 3.5.1.2
   L-glutamine + Water → L-glutamate(1-) + Ammonium  (cytosol)
   Genes: g.3127.peg.1638

4. glutamate dehydrogenase (NADP), EC 1.4.1.13, 1.4.1.3, 1.4.1.4
   L-glutamate(1-) + Water + Nicotinamide adenine dinucleotide phosphate ⇌ 2-Oxoglutarate + proton + Nicotinamide adenine dinucleotide phosphate - reduced + Ammonium  (cytosol)
   Genes: 742766.3.peg.888 or 742766.3.peg.971

5. L-Glutamate:NADP+ oxidoreductase (transaminating)
   2 L-glutamate(1-) + Nicotinamide adenine dinucleotide phosphate ⇌ 2-Oxoglutarate + L-glutamine + proton + Nicotinamide adenine dinucleotide phosphate - reduced  (cytosol)
   Genes: g.3127.peg.4114 and (g.3127.peg.755 or g.3127.peg.4020 or g.3127.peg.1741)

6. glutamate synthase (NADPH), EC 1.4.1.13
   2-Oxoglutarate + L-glutamine + proton + Nicotinamide adenine dinucleotide phosphate - reduced → 2 L-glutamate(1-) + Nicotinamide adenine dinucleotide phosphate  (cytosol)
   Genes: 742766.3.peg.1186 or 742766.3.peg.2646 or 742766.3.peg.994 or 742766.3.peg.995

7. 1-pyrroline-5-carboxylate dehydrogenase, EC 1.2.1.88, 1.5.1.12
   1-Pyrroline-5-carboxylate + 2 Water + Nicotinamide adenine dinucleotide → L-glutamate(1-) + proton + Nicotinamide adenine dinucleotide - reduced  (cytosol)
   Genes: g.3127.peg.1168

8. 1-pyrroline-5-carboxylate dehydrogenase, EC 1.2.1.88, 1.5.1.12
   L-Glutamate 5-semialdehyde + Water + Nicotinamide adenine dinucleotide → L-glutamate(1-) + 2 proton + Nicotinamide adenine dinucleotide - reduced  (cytosol)
   Genes: g.3127.peg.1168

Genes: 742766.3.peg.997, 742766.3.peg.888, 742766.3.peg.971, g.3127.peg.1638, g.3127.peg.4114, g.3127.peg.755, g.3127.peg.4020, g.3127.peg.1741, 742766.3.peg.1299, 742766.3.peg.1186, 742766.3.peg.2646, 742766.3.peg.994, 742766.3.peg.995, g.3127.peg.1168

Subsystem: Glutamate metabolism